Geraniol degradation in Lactiplantibacillus plantarum
Subsystem of Lactobacillus plantarum strain L. plantarum A6 (Tjmoutinho/Lactobacillus), a genome-scale metabolic model of Lactiplantibacillus plantarum. It holds 3 reactions and 1 gene.
The model file names no subsystems; reactions are grouped by the subsystem or pathway that their identifiers have in BiGG, VMH, KEGG or MetaCyc, so a group may be only a fragment of its pathway.

reaction | equation | compartment | EC | gene rule | PMID
rxn07875 | H2O + NAD + Geranial <-> NADH + 2 H+ + Geranic acid | cytosol | 1.2.1.-, 1.2.1.86 | 1590_._625_._peg_._2296 | -
rxn07876 | H2O + NAD + (R)-(+)-Citronellal <-> NADH + 2 H+ + Citronellate | cytosol | 1.2.1.- | 1590_._625_._peg_._2296 | -
rxn07885 | H2O + NAD + (S)-(-)-Citronellal <-> NADH + 2 H+ + Citronellate | cytosol | 1.2.1.- | 1590_._625_._peg_._2296 | -